Porphyrin and chlorophyll metabolism in Corynebacterium ureicelerivorans
Subsystem of KBase model GCF_000747315.1, a genome-scale metabolic model of Corynebacterium ureicelerivorans. It holds 22 reactions and 13 genes.
The model file names no subsystems; reactions are grouped by the subsystem or pathway that their identifiers have in BiGG, VMH, KEGG or MetaCyc, so a group may be only a fragment of its pathway.

- 4 H+ + UroporphyrinogenI <-> 4 CO2 + CoproporphyrinogenI in the cytosol. Uroporphyrinogen I carboxy-lyase (EC 4.1.1.37), encoded by CUREI_RS01075.
- 2 5-Aminolevulinate -> 2 H2O + H+ + Porphobilinogen in the cytosol. 5-aminolevulinate hydro-lyase (adding 5-aminolevulinate and cyclizing; porphobilinogen-forming) (EC 4.2.1.24), encoded by CUREI_RS01055.
- H2O + 4 Porphobilinogen -> 4 NH3 + Hydroxymethylbilane in the cytosol. porphobilinogen:(4-[2-carboxyethyl]-3-[carboxymethyl]pyrrol-2-yl)methyltransferase (hydrolysing) (EC 2.5.1.61, 4.3.1.8), encoded by CUREI_RS01045.
- Hydroxymethylbilane <-> H2O + UroporphyrinogenIII in the cytosol. Hydroxymethylbilane hydro-lyase(cyclizing) (EC 4.2.1.75), encoded by CUREI_RS01050.
- 4 H+ + UroporphyrinogenIII <-> 4 CO2 + CoproporphyrinogenIII in the cytosol. Uroporphyrinogen-III carboxy-lyase (EC 4.1.1.37), encoded by CUREI_RS01075.
- O2 + 2 H+ + CoproporphyrinogenIII <-> 2 H2O + 2 CO2 + ProtoporphyrinogenIX in the cytosol. Coproporphyrinogen:oxygen oxidoreductase(decarboxylating) (EC 1.3.3.3), encoded by CUREI_RS08430.
- 3 O2 + 2 ProtoporphyrinogenIX <-> 6 H2O + 2 Protoporphyrin in the cytosol. Protoporphyrinogen-IX:oxygen oxidoreductase (EC 1.3.3.4), encoded by CUREI_RS01080.
- Protoporphyrin + Fe2+ <-> Heme + 2 H+ in the cytosol. protoheme ferro-lyase (protoporphyrin-forming) (EC 4.99.1.1), encoded by CUREI_RS06105.
- H2O + Heme + Farnesyldiphosphate <-> PPi + H+ + hemeO in the cytosol. protoheme IX farnesyltransferase (EC 2.5.1.-), encoded by CUREI_RS06230.
- 5-Aminolevulinate <-> L-Glutamate1-semialdehyde in the cytosol. (S)-4-Amino-5-oxopentanoate 4,5-aminomutase (EC 5.4.3.8), encoded by CUREI_RS01095.
- NADPH + H+ + L-Glutamyl-tRNA-Glu <-> NADP + L-Glutamate1-semialdehyde + tRNA-Glu in the cytosol. L-glutamate-semialdehyde: NADP+ oxidoreductase(L-glutamyl-tRNA(Glu)-forming) (EC 1.2.1.70), encoded by CUREI_RS01040.
- ATP + L-Glutamate + tRNA-Glu -> PPi + AMP + H+ + L-Glutamyl-tRNA-Glu in the cytosol. L-Glutamate:tRNA(Glu) ligase (AMP-forming) (EC 6.1.1.17, 6.1.1.24), encoded by CUREI_RS05250.
- Nicotinate ribonucleotide + Dimethylbenzimidazole <-> H+ + Niacin + alpha-Ribazole 5'-phosphate in the cytosol. Nicotinate-nucleotide:dimethylbenzimidazole phospho-D-ribosyltransferase (EC 2.4.2.21), encoded by CUREI_RS07905.
- H2O + alpha-Ribazole 5'-phosphate -> Phosphate + alpha-Ribazole in the cytosol. alpha-ribazole 5-phosphate phosphatase (EC 3.1.3.73), no gene assigned.
- alpha-Ribazole + Adenosylcobinamide-GDP -> H+ + GMP + Calomide in the cytosol. Adenosylcobalamin 5'-phosphate synthase (EC 2.7.8.26), no gene assigned.
- 2 H2O + 4 fe3 -> O2 + 4 H+ + 4 Fe2+ in the cytosol. Fe(II):oxygen oxidoreductase (EC 1.16.3.1), no gene assigned.
- Sirohydrochlorin + Fe2+ -> 2 H+ + Siroheme in the cytosol. S-Adenosyl-L-methionine:uroporphyrin-III C-methyltransferase (EC 4.99.1.4), no gene assigned.
- NAD + Precorrin 2 -> NADH + 2 H+ + Sirohydrochlorin in the cytosol. S-Adenosyl-L-methionine:uroporphyrin-III C-methyltransferase (EC 1.3.1.76), no gene assigned.
- Co2+ + Sirohydrochlorin <-> 2 H+ + Cobalt-precorrin 2 in the cytosol. sirohydrochlorin cobalt-lyase (EC 4.99.1.3), encoded by CUREI_RS09950.
- ATP + H+ + Cobinamide -> Triphosphate + Adenosyl cobinamide in the cytosol. ATP:cobinamide Cobeta-adenosyltransferase (EC 2.5.1.17), no gene assigned.
- ATP + Adenosyl cobinamide -> ADP + H+ + Adenosyl cobinamide phosphate in the cytosol. Adenosyl cobinamide kinase (EC 2.7.1.156), no gene assigned.
- GTP + Adenosyl cobinamide phosphate -> PPi + H+ + Adenosylcobinamide-GDP in the cytosol. Adenosyl cobinamide phosphate guanyltransferase (EC 2.7.7.62), no gene assigned.

Genes: CUREI_RS01075, CUREI_RS01045, CUREI_RS01050, CUREI_RS05250, CUREI_RS01055, CUREI_RS01095, CUREI_RS06230, CUREI_RS09950, CUREI_RS08430, CUREI_RS01080, CUREI_RS07905, CUREI_RS01040, CUREI_RS06105